Purine metabolism in Nitratidesulfovibrio vulgaris str. Hildenborough
Subsystem of Desulfovibrio_11 (cgj-tang/MAMBO_MCMC_run), a genome-scale metabolic model of Nitratidesulfovibrio vulgaris str. Hildenborough. It holds 44 reactions and 32 genes.
The model file names no subsystems; reactions are grouped by the subsystem or pathway that their identifiers have in BiGG, VMH, KEGG or MetaCyc, so a group may be only a fragment of its pathway.

1. inosine phosphate alpha D ribosyltransferase (rxn01358_c0), EC 2.4.2.1, 2.4.2.15
   Phosphate + Inosine ⇌ HYXN + Ribose 1-phosphate  (cytosol_0)
   Genes: fig|882.5.peg.2025

2. IMP diphosphate phospho D ribosyltransferase (rxn00836_c0), EC 2.4.2.8
   PRPP + HYXN → PPi + H+ + IMP  (cytosol_0)
   Genes: fig|882.5.peg.1464

3. IMP:L-aspartate ligase (GDP-forming) (rxn00838_c0), EC 6.3.4.4
   GTP + L-Aspartate + IMP → Phosphate + GDP + 2 H+ + Adenylosuccinate  (cytosol_0)
   Genes: fig|882.5.peg.2911

4. N6 1 2 dicarboxyethylAMP AMP lyase fumarate forming (rxn00800_c0), EC 4.3.2.2
   Adenylosuccinate ⇌ AMP + Fumarate  (cytosol_0)
   Genes: (fig|882.5.peg.2661) or (fig|882.5.peg.2661)

5. 1 5 Phosphoribosyl 5 amino 4 N succinocarboxamide imidazole AMP lyase (rxn03136_c0), EC 4.3.2.2
   SAICAR ⇌ H+ + Fumarate + AICAR  (cytosol_0)
   Genes: (fig|882.5.peg.2661) or (fig|882.5.peg.2661)

6. 10 Formyltetrahydrofolate 5 phosphoribosyl 5 amino 4 imidazolecarboxamide formyltransferase (rxn03137_c0), EC 2.1.2.3
   10-Formyltetrahydrofolate + AICAR ⇌ Tetrahydrofolate + FAICAR  (cytosol_0)
   Genes: (fig|882.5.peg.2914) and (fig|882.5.peg.2942)

7. 10 Formyltetrahydrofolate 5 phosphoribosylglycinamide formyltransferase (rxn03004_c0), EC 2.1.2.2
   10-Formyltetrahydrofolate + GAR ⇌ H+ + Tetrahydrofolate + N-Formyl-GAR  (cytosol_0)
   Genes: (fig|882.5.peg.692) or (fig|882.5.peg.692)

8. 5 Phosphoribosylformylglycinamide L glutamine amido ligase ADP forming (rxn03084_c0), EC 6.3.5.3
   H2O + ATP + L-Glutamine + N-Formyl-GAR → ADP + Phosphate + L-Glutamate + H+ + 5'-Phosphoribosylformylglycinamidine  (cytosol_0)
   Genes: (fig|882.5.peg.1496) and (fig|882.5.peg.2886) and (fig|882.5.peg.2886)

9. 2 Formamido N1 5 phosphoribosylacetamidine cyclo ligase ADP forming (rxn02937_c0), EC 6.3.3.1
   ATP + 5'-Phosphoribosylformylglycinamidine ⇌ ADP + Phosphate + H+ + AIR  (cytosol_0)
   Genes: (fig|882.5.peg.1309) or (fig|882.5.peg.1309)

10. IMP 1,2-hydrolase (decyclizing) (rxn00832_c0), EC 2.1.2.3, 3.5.4.10
   H2O + IMP ⇌ FAICAR  (cytosol_0)
   Genes: (fig|882.5.peg.2942) and (fig|882.5.peg.2914)

11. IMP:NAD+ oxidoreductase (rxn00834_c0), EC 1.1.1.205
   H2O + NAD + IMP ⇌ NADH + H+ + XMP  (cytosol_0)
   Genes: fig|882.5.peg.982

12. hypoxanthine NAD oxidoreductase (rxn01297_c0), EC 1.17.1.4
   H2O + NAD + HYXN ⇌ NADH + H+ + XAN  (cytosol_0)
   Genes: (fig|882.5.peg.1436) or (fig|882.5.peg.1436)

13. xanthine:NAD+ oxidoreductase (rxn01522_c0), EC 1.1.1.204, 1.17.1.4
   H2O + NAD + XAN → NADH + H+ + Urate  (cytosol_0)
   Genes: (fig|882.5.peg.1436) and unknown gene and (fig|882.5.peg.1436)

14. XMP:pyrophosphate phosphoribosyltransferase (rxn01544_c0), EC 2.4.2.22, 2.4.2.8
   PRPP + XAN → PPi + H+ + XMP  (cytosol_0)
   Genes: (fig|882.5.peg.1464) or (fig|882.5.peg.1004)

15. Xanthosine:orthophosphate ribosyltransferase (rxn01649_c0), EC 2.4.2.-, 2.4.2.1
   Phosphate + Xanthosine ⇌ XAN + Ribose 1-phosphate  (cytosol_0)
   Genes: fig|882.5.peg.2025

16. guanosine phosphate alpha D ribosyltransferase (rxn01548_c0), EC 2.4.2.1, 2.4.2.15
   Phosphate + Guanosine ⇌ Guanine + Ribose 1-phosphate  (cytosol_0)
   Genes: fig|882.5.peg.2025

17. GMP diphosphate 5 phospho alpha D ribosyltransferase (rxn00915_c0), EC 2.4.2.22, 2.4.2.7, 2.4.2.8
   PRPP + Guanine → PPi + H+ + GMP  (cytosol_0)
   Genes: (fig|882.5.peg.1464) or (fig|882.5.peg.1004)

18. ATP GMP phosphotransferase (rxn00239_c0), EC 2.7.4.8
   ATP + H+ + GMP ⇌ ADP + GDP  (cytosol_0)
   Genes: (fig|882.5.peg.844) or (fig|882.5.peg.844)

19. Deoxyguanosine:orthophosphate ribosyltransferase (rxn01446_c0), EC 2.4.2.1, 2.4.2.4
   Phosphate + Deoxyguanosine ⇌ Guanine + deoxyribose-1-phosphate  (cytosol_0)
   Genes: fig|882.5.peg.2025

20. Deoxyadenosine:orthophosphate ribosyltransferase (rxn01859_c0), EC 2.4.2.1
   Phosphate + Deoxyadenosine ⇌ Adenine + deoxyribose-1-phosphate  (cytosol_0)
   Genes: fig|882.5.peg.2025

21. Adenine aminohydrolase (rxn00926_c0), EC 3.5.4.2
   H2O + H+ + Adenine → NH3 + HYXN  (cytosol_0)
   Genes: fig|882.5.peg.419

22. Deoxyinosine:orthophosphate ribosyltransferase (rxn01985_c0), EC 2.4.2.1, 2.4.2.4
   Phosphate + Deoxyinosine ⇌ HYXN + deoxyribose-1-phosphate  (cytosol_0)
   Genes: fig|882.5.peg.2025

23. Adenosine ribohydrolase (rxn00927_c0), EC 3.2.2.1, 3.2.2.7, 3.2.2.8
   H2O + Adenosine ⇌ D-Ribose + Adenine  (cytosol_0)
   Genes: fig|882.5.peg.569

24. Adenosine phosphate alpha D ribosyltransferase (rxn01138_c0), EC 2.4.2.1
   Phosphate + Adenosine ⇌ Adenine + Ribose 1-phosphate  (cytosol_0)
   Genes: fig|882.5.peg.2025

25. guanosine 3 5 bisdiphosphate 3 diphosphohydrolase (rxn00242_c0), EC 3.1.7.2
   H2O + Guanosine 3',5'-bis(diphosphate) → PPi + GDP  (cytosol_0)
   Genes: fig|882.5.peg.1896

26. ATP:AMP phosphotransferase (rxn00097_c0), EC 2.7.4.3
   ATP + AMP + H+ ⇌ 2 ADP  (cytosol_0)
   Genes: fig|882.5.peg.1775

27. 2 Deoxyguanosine 5 triphosphate oxydized thioredoxin 2 oxidoreductase (rxn05234_c0), EC 1.17.4.2
   GTP + trdrd → H2O + dGTP + trdox  (cytosol_0)
   Genes: (fig|882.5.peg.284) or (fig|882.5.peg.2666)

28. ATP dGDP phosphotransferase (rxn01353_c0), EC 2.7.4.6
   ATP + dGDP ⇌ ADP + dGTP  (cytosol_0)
   Genes: fig|882.5.peg.2112

29. 5 phosphoribosylamine diphosphate phospho alpha D ribosyltransferase glutamate amidating (rxn00790_c0), EC 2.4.2.14
   H2O + L-Glutamine + PRPP → PPi + L-Glutamate + H+ + 5-Phosphoribosylamine  (cytosol_0)
   Genes: (fig|882.5.peg.157) or (fig|882.5.peg.443)

30. 5-Phospho-D-ribosylamine:glycine ligase (ADP-forming) (rxn02895_c0), EC 6.3.4.13
   ATP + Glycine + 5-Phosphoribosylamine → ADP + Phosphate + H+ + GAR  (cytosol_0)
   Genes: fig|882.5.peg.463

31. ATP GDP phosphotransferase (rxn00237_c0), EC 2.7.4.6
   ATP + GDP ⇌ ADP + GTP  (cytosol_0)
   Genes: fig|882.5.peg.2112

32. ATP:(d)GMP phosphotransferase (rxn01509_c0), EC 2.7.4.12, 2.7.4.8
   ATP + H+ + dGMP ⇌ ADP + dGDP  (cytosol_0)
   Genes: (fig|882.5.peg.844) or (fig|882.5.peg.844)

33. 1 5 Phosphoribosyl 5 amino 4 carboxyimidazole L aspartate ligase ADP forming (rxn03147_c0), EC 6.3.2.6
   ATP + L-Aspartate + 5'-Phosphoribosyl-4-carboxy-5-aminoimidazole → ADP + Phosphate + H+ + SAICAR  (cytosol_0)
   Genes: (fig|882.5.peg.746) or (fig|882.5.peg.1309)

34. ATP IDP phosphotransferase (rxn00515_c0), EC 2.7.4.6
   ATP + IDP ⇌ ADP + ITP  (cytosol_0)
   Genes: fig|882.5.peg.2112

35. ADPribose ribophosphohydrolase (rxn00775_c0), EC 3.6.1.-, 3.6.1.13, 3.6.1.21
   H2O + ADPribose → AMP + 2 H+ + ribose-5-phosphate  (cytosol_0)
   Genes: fig|882.5.peg.2040

36. ATP:sulfate adenylyltransferase (rxn00379_c0), EC 2.7.7.4
   ATP + Sulfate ⇌ PPi + APS  (cytosol_0)
   Genes: fig|882.5.peg.1441

37. ATP:adenylylsulfate 3'-phosphotransferase (rxn00361_c0), EC 2.7.1.25
   ATP + APS ⇌ ADP + 3-phosphoadenylylsulfate + H+  (cytosol_0)
   Genes: fig|882.5.peg.3158

38. ATP GTP 3 diphosphotransferase (rxn00303_c0), EC 2.7.6.5
   ATP + GTP ⇌ AMP + 2 H+ + Guanosine 5'-triphosphate,3'-diphosphate  (cytosol_0)
   Genes: fig|882.5.peg.1896

39. ATP diphosphate lyase cyclizing 3 5 cyclic AMP forming (rxn00065_c0), EC 4.6.1.1
   ATP → PPi + H+ + cAMP  (cytosol_0)
   Genes: ((fig|882.5.peg.3228) or (fig|882.5.peg.257) or (fig|882.5.peg.1475)) or ((fig|882.5.peg.3228) or (fig|882.5.peg.257) or (fig|882.5.peg.1475))

40. ATP dAMP phosphotransferase (rxn01127_c0), EC 2.7.4.11, 2.7.4.3
   ATP + H+ + dAMP ⇌ ADP + dADP  (cytosol_0)
   Genes: fig|882.5.peg.1775

41. ATP dADP phosphotransferase (rxn00839_c0), EC 2.7.4.6
   ATP + dADP ⇌ ADP + dATP  (cytosol_0)
   Genes: fig|882.5.peg.2112

42. 5-Hydroxyisourate amidohydrolase (rxn04453_c0), EC 3.5.2.17
   H2O + 5-Hydroxyisourate → H+ + 5-Hydroxy-2-oxo-4-ureido-2,5-dihydro-1H-imidazole-5-carboxylate  (cytosol_0)
   Genes: fig|882.5.peg.2624

43. rxn04457 (rxn04457_c0)
   5-Hydroxy-2-oxo-4-ureido-2,5-dihydro-1H-imidazole-5-carboxylate → CO2 + (R)-Allantoin  (cytosol_0)
   Genes: unknown gene

44. 2 Deoxyadenosine 5 triphosphate oxydized thioredoxin 2 oxidoreductase (rxn05232_c0), EC 1.17.4.2
   ATP + trdrd → H2O + dATP + trdox  (cytosol_0)
   Genes: (fig|882.5.peg.284) or (fig|882.5.peg.2666)